Path2Models BMID000000142306: Zeatin biosynthesis
Organism: Sinorhizobium meliloti (strain SM11)
1 reaction and 1 gene.
The model assigns no subsystems; reactions are grouped by the KEGG pathway of their KEGG reaction, so a group may be only a fragment of its pathway. Arrows are two-way because the pipeline did not curate directions.

- Dimethylallyl diphosphate + polynucleotide <=> diphosphate(3-) + tRNA containing 6-isopentenyladenosine in the intracellular. delta2-isopentenyl-diphosphate:tRNA isopentenyltransferase (EC 2.5.1.75, 2.5.1.8), encoded by SM11_chr1201.